D-Amino acid metabolism - Agrobacterium pusense IRBG74
KEGG pathway rir00470
Organism: Agrobacterium pusense IRBG74 (Prokaryotes > Bacteria > Alphaproteobacteria > Agrobacterium)
Projected from a reference pathway through KEGG orthologs, so not all of it need apply to this organism.
Only part of this genome's gene assignments is listed here.
Class: Metabolism > Metabolism of other amino acids

## Hydroxyproline degradation, trans-4-hydroxy-L-proline => 2-oxoglutarate (module M00948, partly present)
Step 1: Hydroxyproline <=> cis-4-Hydroxy-D-proline. Reaction R03296.
Step 2: cis-4-Hydroxy-D-proline => 1-Pyrroline-4-hydroxy-2-carboxylate. Reaction R11428.
Step 3: 1-Pyrroline-4-hydroxy-2-carboxylate => 2,5-Dioxopentanoate. 1-Pyrroline-4-hydroxy-2-carboxylate + H2O <=> 2,5-Dioxopentanoate + Ammonia (R02280, EC 3.5.4.22). Catalysed by 1-pyrroline-4-hydroxy-2-carboxylate deaminase: dapA6 (BN877_II1770).
Step 4: 2,5-Dioxopentanoate => 2-Oxoglutarate. 2,5-Dioxopentanoate + NADP+ + H2O <=> 2-Oxoglutarate + NADPH + H+ (R00264, EC 1.2.1.26). Catalysed by 2,5-dioxopentanoate dehydrogenase: aldH (BN877_II1588).

## Further reactions
* D-Ornithine <=> 5-Amino-2-oxopentanoic acid. D-Ornithine + 2-Oxo acid <=> 5-Amino-2-oxopentanoic acid + D-Amino acid (R02459, EC 2.6.1.21). Catalysed by D-alanine transaminase: BN877_I2593.
* D-Arginine <=> 5-Guanidino-2-oxopentanoate. D-Arginine + 2-Oxo acid <=> 5-Guanidino-2-oxopentanoate + D-Amino acid (R02924, EC 2.6.1.21). Catalysed by D-alanine transaminase: BN877_I2593.
* L-Alanine <=> D-Alanine (R00401, EC 5.1.1.1). Catalysed by alanine racemase: BN877_I1068, dadB (BN877_II1552).
* D-Alanine <=> Pyruvate. D-Alanine + 2-Oxoglutarate <=> Pyruvate + D-Glutamate (R01148, EC 2.6.1.21). Catalysed by D-alanine transaminase: BN877_I2593.
* D-Alanine => D-Alanyl-D-alanine. ATP + 2 D-Alanine <=> ADP + Orthophosphate + D-Alanyl-D-alanine (R01150, EC 6.3.2.4). Catalysed by D-alanine-D-alanine ligase: ddl (BN877_I2165).
* D-Alanine <=> Pyruvate. D-Amino acid + Pyruvate <=> 2-Oxo acid + D-Alanine (R01344, EC 2.6.1.21). Catalysed by D-alanine transaminase: BN877_I2593.
* L-Aspartate <=> D-Aspartate (R00491, EC 5.1.1.13). Catalysed by aspartate racemase: ygeA (BN877_II1210), BN877_p0085.
* D-Glutamine => D-Glutamate. D-Glutamine + H2O <=> D-Glutamate + Ammonia (R01579, EC 3.5.1.2). Catalysed by glutaminase: yneH (BN877_I1967); phosphoribosylformylglycinamidine synthase subunit PurQ / glutaminase: purQ (BN877_I1952).
* D-Glutamate => UDP-N-acetylmuramoyl-L-alanyl-D-glutamate. ATP + UDP-N-acetylmuramoyl-L-alanine + D-Glutamate <=> ADP + Orthophosphate + UDP-N-acetylmuramoyl-L-alanyl-D-glutamate (R02783, EC 6.3.2.9). Catalysed by UDP-N-acetylmuramoylalanine--D-glutamate ligase: murD (BN877_I2171).
* N-Acetyl-D-glutamate <=> N-Acetyl-L-glutamate (R13097, EC 5.1.1.25). Catalysed by L-Ala-D/L-Glu epimerase / N-acetyl-D-glutamate racemase: BN877_I1610.
* L-Glutamate <=> D-Glutamate (R00260, EC 5.1.1.3). Catalysed by glutamate racemase: murI (BN877_I1976).
* D-Phenylalanine => Phenylpyruvate. D-Phenylalanine + H2O + Quinone <=> Phenylpyruvate + Ammonia + Hydroquinone (R01374, EC 1.4.5.1). Catalysed by D-amino-acid dehydrogenase: BN877_II1469, dadA (BN877_II1551), BN877_p0586.
* D-Phenylalanine <=> Phenylpyruvate. D-Phenylalanine + 2-Oxoglutarate <=> Phenylpyruvate + D-Glutamate (R01582, EC 2.6.1.21). Catalysed by D-alanine transaminase: BN877_I2593.
* LL-2,6-Diaminoheptanedioate <=> meso-2,6-Diaminoheptanedioate (R02735, EC 5.1.1.7). Catalysed by diaminopimelate epimerase: dapF (BN877_I2782).
* meso-2,6-Diaminoheptanedioate => L-Lysine. meso-2,6-Diaminoheptanedioate <=> L-Lysine + CO2 (R00451, EC 4.1.1.20). Catalysed by diaminopimelate decarboxylase: BN877_I1637, lysA (BN877_II0605).
* D-Lysine => 6-Amino-2-oxohexanoate. D-Lysine + 2-Oxo acid <=> 6-Amino-2-oxohexanoate + D-Amino acid (R02851, EC 2.6.1.21). Catalysed by D-alanine transaminase: BN877_I2593.
